Starch and sucrose metabolism in Lactobacillus rhamnosus LRHMDP3
Subsystem of AGORA2 Lactobacillus rhamnosus LRHMDP3, a genome-scale metabolic model of Lactobacillus rhamnosus LRHMDP3, version 2.01. It holds 23 reactions and 30 genes.
Reactions are grouped by the subsystem they have in other AGORA2 strains.

reaction | equation | compartment | EC | gene rule | PMID
BGLA: 1,4-beta-D-Glucan glucohydrolase | cellobiose + Water → 2 D-glucose | cytoplasm | 3.2.1.21 | WP_005715021.1 or LRHMDP3_RS08585 or LRHMDP3_RS07515 or LRHMDP3_RS09155 | -
MADGBG: beta-glucosidase (methyl-alpha-D-glucoside) | Water + alpha-Methyl-D-glucoside ⇌ D-glucose + methanol | cytoplasm | 3.2.1.21 | LRHMDP3_RS09155 or LRHMDP3_RS08585 or WP_005715021.1 or LRHMDP3_RS07515 | -
MBDGBG: beta-glucosidase | Water + beta-Methylglucoside ⇌ D-glucose + methanol | cytoplasm | 3.2.1.21 | LRHMDP3_RS09155 or LRHMDP3_RS07515 or WP_005715021.1 or LRHMDP3_RS08585 | -
MLTP4: Maltose phosphorylase | Maltose + hydrogenphosphate ⇌ beta D-Glucose 1-phosphate + D-glucose | cytoplasm | 2.4.1.8 | (LRHMDP3_RS06835 or WP_005715978.1) and (WP_005715978.1 or LRHMDP3_RS06835) | -
TREGLUDR2: alpha,alpha-Trehalose:orthophosphate beta-D-glucosyltransferase | hydrogenphosphate + Trehalose ⇌ beta D-Glucose 1-phosphate + D-glucose | cytoplasm | 2.4.1.64 | (WP_005715978.1 or LRHMDP3_RS06835) and (LRHMDP3_RS06835 or WP_005715978.1) | -
S1FBFRCTSLT: Sucrose:sucrose 1F-beta-D-fructosyltransferase | 2 Sucrose ⇌ 1F-beta-D-Fructosylsucrose + D-glucose | cytoplasm | - | WP_005689914.1 or LRHMDP3_RS08045 or LRHMDP3_RS01945 or WP_005715893.1 | -
DEXTRINASE: Maltodextrin glucosidase (dextrin) | Dextrin + 5 Water → 6 D-glucose | cytoplasm | 3.2.1.20 | WP_005717680.1 or LRHMDP3_RS07620 | -
FFSD: beta-fructofuranosidase | Water + Sucrose 6-phosphate → D-Fructose + D-Glucose 6-phosphate | cytoplasm | 3.2.1.26 | - | -
GLCS1: glycogen synthase (ADPGlc) | ADP alpha-D-glucoside(2-) → ADP + Glycogen + proton | cytoplasm | 2.4.1.21 | LRHMDP3_RS01740 | -
GLCP: glycogen phosphorylase | Glycogen + hydrogenphosphate → D-Glucose 1-phosphate | cytoplasm | - | LRHMDP3_RS01735 | -
G16BPSi: 3 phospho D glyceroyl phosphate alpha D glucose 1 phosphate 6 phosphotransferase | 3-Phospho-D-glyceroyl phosphate + D-Glucose 1-phosphate → 3-Phospho-D-glycerate + Alpha-D-Glucose 1,6-bisphosphate | cytoplasm | - | LRHMDP3_RS11625 or pfkA | -
G1PPTi: D Glucose 1 phosphate D glucose 1 phosphate 6 phosphotransferase irreversible | 2 D-Glucose 1-phosphate + proton → Alpha-D-Glucose 1,6-bisphosphate + D-glucose | cytoplasm | - | WP_005714299.1 or EL173_RS00275 | -
ISOMALT: Isomaltose 6-alpha-D-glucanohydrolase | Water + Isomaltose, Brachiose → 2 D-glucose | cytoplasm | 3.2.1.10 | WP_005717680.1 or LRHMDP3_RS07620 | -
MALT6PH: maltose-6-phosphate hydrolase | Water + Maltose 6-phosphate → D-Glucose 6-phosphate + D-glucose | cytoplasm | 3.2.1.122 | LRHMDP3_RS07705 | -
MLTG5: Maltodextrin glucosidase (maltoheptaose) | Water + maltoheptaose → D-glucose + Maltohexaose | cytoplasm | 3.2.1.1 | WP_005717680.1 or LRHMDP3_RS07620 | -
MLTG4: Maltodextrin glucosidase (maltohexaose) | Water + Maltohexaose → D-glucose + maltopentaose | cytoplasm | 3.2.1.1 | LRHMDP3_RS07620 or WP_005717680.1 | -
MLTG3: Maltodextrin glucosidase (maltopentaose) | Water + maltopentaose → D-glucose + Maltotetraose | cytoplasm | 3.2.1.1 | WP_005717680.1 or LRHMDP3_RS07620 | -
MLTG2: Maltodextrin glucosidase (maltotetraose) | Water + Maltotetraose → D-glucose + maltotriose | cytoplasm | 3.2.1.1 | LRHMDP3_RS07620 or WP_005717680.1 | -
MLTG1: Maltodextrin Glucosidase (Maltotriose) | Water + maltotriose → D-glucose + Maltose | cytoplasm | 3.2.1.20 | WP_005717680.1 or LRHMDP3_RS07620 | -
MALT: Alpha-Glucosidase | Water + Maltose → 2 D-glucose | cytoplasm | 3.2.1.20 | LRHMDP3_RS07620 or WP_005717680.1 or WP_005714971.1 or WP_005715898.1 or LRHMDP3_RS05215 or LRHMDP3_RS08030 or WP_005717705.1 or LRHMDP3_RS07530 | -
MALTATr: maltose O-acetyltransferase | Acetyl-CoA + Maltose ⇌ Acetyl-maltose + Coenzyme A | cytoplasm | 2.3.1.79 | EL173_RS00205 | -
TRE6PH: trehalose-6-phosphate hydrolase | Water + alpha,alpha-Trehalose 6-phosphate → D-Glucose 6-phosphate + D-glucose | cytoplasm | 3.2.1.93 | LRHMDP3_RS08810 or LRHMDP3_RS05205 | -
TREH: Alpha, Alpha-Trehalase | Water + Trehalose → 2 D-glucose | cytoplasm | 3.2.1.28 | LRHMDP3_RS10370 or WP_005717383.1 | -